Citric Acid Cycle in an organism or community that the file does not name
Subsystem of iJO1366 (zakandrewking/escher), a genome-scale metabolic model of an organism or community that the file does not name. It holds 14 reactions.
The model file names no subsystems; reactions are grouped by the subsystem or pathway that their identifiers have in BiGG, VMH, KEGG or MetaCyc, so a group may be only a fragment of its pathway.

1. Fumarate reductase, EC 1.3.99.1
   Fumarate + 2-Demethylmenaquinol 8 => Succinate + 2-Demethylmenaquinone 8  (cytosol)

2. Succinyl-CoA synthetase (ADP-forming), EC 6.2.1.5
   ATP + Succinate + CoA <=> Succinyl-CoA + ADP + Phosphate  (cytosol)

3. Fumarase, EC 4.2.1.2
   H2O + Fumarate <=> L-Malate  (cytosol)

4. Malate dehydrogenase, EC 1.1.1.299, 1.1.1.37
   L-Malate + NAD+ <=> NADH + Oxaloacetate + H+  (cytosol)

5. Citrate synthase, EC 2.3.3.1, 2.3.3.16, 2.3.3.3
   H2O + Acetyl-CoA + Oxaloacetate => Citrate + CoA + H+  (cytosol)

6. Aconitase (half-reaction A, Citrate hydro-lyase), EC 4.2.1.3
   Citrate <=> H2O + acon__C  (cytosol)

7. Aconitase (half-reaction B, Isocitrate hydro-lyase), EC 4.2.1.3
   acon__C + H2O <=> Isocitrate  (cytosol)

8. Isocitrate dehydrogenase (NADP), EC 1.1.1.42
   Isocitrate + NADP+ <=> 2-Oxoglutarate + CO2 + NADPH  (cytosol)

9. 2-Oxogluterate dehydrogenase, EC 1.2.1.52, 1.2.4.2, 1.8.1.4
   2-Oxoglutarate + CoA + NAD+ => NADH + Succinyl-CoA + CO2  (cytosol)

10. Citrate lyase, EC 4.1.3.6
   Citrate => Acetate + Oxaloacetate  (cytosol)

11. Malate oxidase, EC 1.1.5.4
   O2 + L-Malate <=> Oxaloacetate + Hydrogen peroxide  (cytosol)

12. Malate dehydrogenase (ubiquinone 8 as acceptor)
   L-Malate + Ubiquinone-8 => Ubiquinol-8 + Oxaloacetate  (cytosol)

13. Malate dehydrogenase (menaquinone 8 as acceptor)
   L-Malate + Menaquinone 8 => Oxaloacetate + Menaquinol 8  (cytosol)

14. Fumarate reductase
   Fumarate + Menaquinol 8 => Succinate + Menaquinone 8  (cytosol)